blankName (QuantitativeBiology/ai-hackathon-humangem): Arginine and proline metabolism
Organism: Homo sapiens
99 reactions and 58 genes.

1. Carbamoyl-phosphate:L-ornithine carbamoyltransferase, EC 2.1.3.3
   citrulline + H+ + Pi <-> carbamoyl-phosphate + ornithine  (mitochondria)
   Genes: OTC
   Evidence: PMID 12788037, 893420

2. L-Ornithine:2-oxo-acid aminotransferase, EC 2.6.1.13
   AKG + ornithine <-> glutamate + L-glutamate 5-semialdehyde  (mitochondria)
   Genes: OAT
   Evidence: PMID 11465067, 3816496, 6819292

3. L-glutamate gamma-semialdehyde:NAD+ oxidoreductase, EC 1.5.1.12
   glutamate + 2 H+ + NADH <-> H2O + L-glutamate 5-semialdehyde + NAD+  (mitochondria)
   Genes: ALDH4A1
   Evidence: PMID 1286669, 2211729

4. MAR03820, EC 1.5.1.12
   1-pyrroline-5-carboxylate + H+ + H2O <-> L-glutamate 5-semialdehyde  (mitochondria)
   Genes: ALDH4A1
   Evidence: PMID 1286669, 2211729, 8621661

5. ATP:L-glutamate 5-phosphotransferase, EC 2.7.2.11
   ATP + glutamate -> ADP + glutamyl-5-phosphate  (mitochondria)
   Genes: ALDH18A1
   Evidence: PMID 10736367, 8761662

6. L-glutamate-5-semialdehyde:NADP+ 5-oxidoreductase (phosphorylating), EC 1.2.1.41
   glutamyl-5-phosphate + H+ + NADPH -> L-glutamate 5-semialdehyde + NADP+ + Pi  (mitochondria)
   Genes: ALDH18A1
   Evidence: PMID 10736367, 8761662

7. acetyl-CoA:L-glutamate N-acetyltransferase
   acetyl-CoA + glutamate -> CoA + H+ + N-acetyl-L-glutamate  (mitochondria)
   Genes: NAGS

8. L-Arginine amidinohydrolase, EC 3.5.3.1
   arginine + H2O -> ornithine + urea  (cytosol)
   Genes: ARG1
   Evidence: PMID 12055339, 3583682, 743206, 9144563

9. L-ornithine carboxy-lyase (putrescine-forming), EC 4.1.1.17
   H+ + ornithine -> CO2 + putrescine  (cytosol)
   Genes: ODC1
   Evidence: PMID 10623504, 15670771, 6853503, 8608396

10. S-adenosylmethioninamine:putrescine 3-aminopropyltransferase, EC 2.5.1.16
   putrescine + S-adenosylmethioninamine -> 5-methylthioadenosine + H+ + spermidine  (cytosol)
   Genes: SRM
   Evidence: PMID 2730590, 3109311

11. S-methyl-5'-thioadenosine:phosphate S-methyl-5-thio-alpha-D-ribosyl-transferase, EC 2.4.2.28
   5-methylthioadenosine + Pi -> adenine + methylthioribose-1p  (cytosol)
   Genes: MTAP
   Evidence: PMID 1903946, 415762, 5378381, 7732755

12. S-adenosylmethioninamine:spermidine 3-aminopropyltransferase, EC 2.5.1.16, 2.5.1.22
   S-adenosylmethioninamine + spermidine -> 5-methylthioadenosine + H+ + spermine  (cytosol)
   Genes: SMS or SRM
   Evidence: PMID 2730590, 3109311

13. MAR06929, EC 2.3.1.57
   CoA + H+ + N1-acetylspermine <-> acetyl-CoA + spermine  (cytosol)
   Genes: SAT1 or SAT2
   Evidence: PMID 10978316

14. MAR06938, EC 2.3.1.57
   CoA + H+ + N1-acetylspermidine <-> acetyl-CoA + spermidine  (cytosol)
   Genes: SAT1 or SAT2
   Evidence: PMID 10978316

15. MAR06940
   CoA + H+ + N8-acetylspermidine <-> acetyl-CoA + spermidine  (cytosol)

16. MAR06956
   CoA + H+ + N1,N12-diacetylspermine <-> acetyl-CoA + N1-acetylspermine  (cytosol)

17. MAR06960
   CoA + H+ + N1,N8-diacetylspermidine <-> acetyl-CoA + N1-acetylspermidine  (cytosol)

18. acetyl-CoA:putrescine N-acetyltransferase, EC 2.3.1.57
   acetyl-CoA + putrescine -> CoA + H+ + N-acetylputrescine  (cytosol)
   Genes: SAT1 or SAT2

19. N-Acetylputrescine:oxygen oxidoreductase(deaminating)(flavin-containing), EC 1.4.3.4
   H2O + N-acetylputrescine + O2 -> H+ + H2O2 + N4-acetylaminobutanal + NH3  (cytosol)
   Genes: AOC1 or MAOB or AOC3 or AOC2 or MAOA

20. N4-Acetylaminobutanal:NAD+ oxidoreductase, EC 1.2.1.3
   H2O + N4-acetylaminobutanal + NAD+ -> 4-acetamidobutanoate + 2 H+ + NADH  (cytosol)
   Genes: ALDH3A2 or ALDH2 or ALDH1B1 or ALDH9A1 or ALDH7A1

21. N1-acetylspermidine:oxygen oxidoreductase (3-acetamidopropanal-forming), EC 1.5.3.13, 1.5.3.16
   H2O + N1-acetylspermidine + O2 -> acetamidopropanal + H2O2 + putrescine  (cytosol)
   Genes: SMOX or PAOX
   Evidence: PMID 11454677, 9359869, 11454677, 9359869, 9359869, 11454677, 11454677, 9359869, 9359869, 11454677, 11454677, 9359869, 11454677, 9359869, 11454677, 9359869, 9359869, 11454677, 11454677, 9359869

22. Putrescine:oxygen oxidoreductase (deaminating), EC 1.4.3.22
   H2O + O2 + putrescine -> 4-aminobutanal + H+ + H2O2 + NH3  (cytosol)
   Genes: AOC1 or AOC2

23. N1-acetylspermine:oxygen oxidoreductase (3-acetamidopropanal-forming), EC 1.5.3.13, 1.5.3.16
   H2O + N1-acetylspermine + O2 -> acetamidopropanal + H2O2 + spermidine  (cytosol)
   Genes: SMOX or PAOX
   Evidence: PMID 11454677, 9359869, 9359869, 11454677, 11454677, 9359869, 11454677, 9359869, 11454677, 9359869, 11454677, 9359869, 9359869, 11454677, 11454677, 9359869, 9359869, 11454677, 11454677, 9359869

24. MAR06941, EC 1.4.3.6, 1.4.3.21, 1.4.3.22
   H2O + O2 + spermidine -> H+ + H2O2 + NH3 + spermidine monoaldehyde 1  (cytosol)
   Genes: AOC1 or AOC3 or AOC2
   Evidence: PMID 10047787, 7040832

25. MAR06947, EC 1.4.3.6, 1.4.3.21, 1.4.3.22
   H2O + O2 + spermidine monoaldehyde 1 -> H+ + H2O2 + NH3 + spermidine dialdehyde  (cytosol)
   Genes: AOC1 or AOC3 or AOC2
   Evidence: PMID 7040832, 10047787

26. MAR06953, EC 1.2.1.-
   H2O + NAD+ + spermidine monoaldehyde 1 -> 2 H+ + NADH + putreanine  (cytosol)
   Genes: FAR2 or ALDH8A1 or FAR1
   Evidence: PMID 7040832, 10047787

27. MAR06944, EC 1.4.3.6, 1.4.3.21, 1.4.3.22
   H2O + O2 + spermidine -> H+ + H2O2 + NH3 + spermidine monoaldehyde 2  (cytosol)
   Genes: AOC1 or AOC3 or AOC2
   Evidence: PMID 7040832, 10047787

28. MAR06950, EC 1.4.3.6, 1.4.3.21, 1.4.3.22
   H2O + O2 + spermidine monoaldehyde 2 -> H+ + H2O2 + NH3 + spermidine dialdehyde  (cytosol)
   Genes: AOC1 or AOC3 or AOC2
   Evidence: PMID 10047787, 7040832

29. MAR06954, EC 1.2.1.-
   H2O + NAD+ + spermidine monoaldehyde 2 -> 2 H+ + isoputreanine + NADH  (cytosol)
   Genes: FAR2 or ALDH8A1 or FAR1
   Evidence: PMID 7040832, 10047787

30. spermidine:NAD+ oxidoreductase, EC 2.5.1.46
   dehydrospermidine + H+ + NADH <-> NAD+ + spermidine  (cytosol)
   Genes: DHPS
   Evidence: PMID 9188485, 9188485, 9188485, 9188485

31. MAR06967, EC 2.5.1.46
   1,3-diaminopropane + deoxyhypusine <-> lysine + spermidine  (cytosol)
   Genes: DHPS
   Evidence: PMID 9188485, 9188485, 9188485, 9188485

32. MAR06931, EC 1.4.3.6, 1.4.3.21, 1.4.3.22
   H2O + O2 + spermine -> H+ + H2O2 + NH3 + spermine monoaldehyde  (cytosol)
   Genes: AOC1 or AOC3 or AOC2
   Evidence: PMID 7040832, 10047787

33. MAR06934, EC 1.4.3.6, 1.4.3.21, 1.4.3.22
   H2O + O2 + spermine monoaldehyde -> H+ + H2O2 + NH3 + spermine dialdehyde  (cytosol)
   Genes: AOC1 or AOC3 or AOC2
   Evidence: PMID 10047787, 7040832

34. MAR06973, EC 1.2.1.-
   2 H+ + NADH + spermic acid 1 <-> H2O + NAD+ + spermine monoaldehyde  (cytosol)
   Genes: FAR2 or ALDH8A1 or FAR1
   Evidence: PMID 10047787, 7040832

35. N2-Acetyl-L-ornithine amidohydrolase, EC 3.5.1.14
   H2O + N-acetylornithine <-> acetate + ornithine  (cytosol)
   Genes: ACY1

36. L-Arginine iminohydrolase, EC 3.5.3.6
   arginine + H2O -> citrulline + H+ + NH3  (cytosol)

37. carbonate hydro-lyase (carbon-dioxide-forming), EC 4.2.1.1
   CO2 + H2O <-> H+ + HCO3-  (mitochondria)
   Genes: CA5B or CA5A

38. S-adenosyl-L-methionine carboxy-lyase [S-adenosyl 3-(methylsulfanyl)propylamine-forming], EC 4.1.1.50
   H+ + SAM -> CO2 + S-adenosylmethioninamine  (cytosol)
   Genes: AMD1
   Evidence: PMID 1764068

39. L-arginine,NADPH:oxygen oxidoreductase (N-(omega)-hydroxyarginine-forming), EC 1.14.13.39
   arginine + H+ + NADPH + O2 <-> H2O + N-(omega)-hydroxyarginine + NADP+  (cytosol)
   Genes: NOS2 or NOS1 or NOS3
   Evidence: PMID 11125020, 7515853

40. N-(omega)-Hydroxyarginine,NADPH:oxygen oxidoreductase (nitric-oxide-forming), EC 1.14.13.39
   2 N-(omega)-hydroxyarginine + NADPH + 2 O2 -> 2 citrulline + H+ + 2 H2O + NADP+ + 2 NO  (cytosol)
   Genes: NOS2 or NOS1 or NOS3

41. L-arginine carboxy-lyase (agmatine-forming), EC 4.1.1.19
   arginine + H+ -> agmatine + CO2  (mitochondria)
   Genes: AZIN2
   Evidence: PMID 10800966, 14738999

42. Agmatine amidinohydrolase, EC 3.5.3.11
   agmatine + H2O -> putrescine + urea  (mitochondria)
   Genes: AGMAT
   Evidence: PMID 11804860, 14648699

43. L-ornithine carboxy-lyase (putrescine-forming), EC 4.1.1.17
   H+ + ornithine -> CO2 + putrescine  (extracellular)
   Genes: ODC1
   Evidence: PMID 10623504, 15670771, 6853503, 8608396

44. Putrescine:oxygen oxidoreductase (deaminating), EC 1.4.3.10, 1.4.3.6
   H2O + O2 + putrescine -> 4-aminobutanal + H+ + H2O2 + NH3  (extracellular)
   Genes: AOC1 or AOC3 or AOC2
   Evidence: PMID 12072962, 15795708, 17006978, 6403048

45. S-Adenosyl-L-methionine:guanidinoacetate N-methyltransferase, EC 2.1.1.2
   creatine + H+ + SAH <-> guanidinoacetate + SAM  (cytosol)
   Genes: GAMT
   Evidence: PMID 11165387, 12969151, 13192118, 15465786, 8547310

46. MAR06932, EC 1.4.3.6, 1.4.3.21, 1.4.3.22
   H2O + O2 + spermine -> H+ + H2O2 + NH3 + spermine monoaldehyde  (extracellular)
   Genes: AOC1 or AOC3 or AOC2
   Evidence: PMID 7040832, 10047787

47. MAR06935, EC 1.4.3.6, 1.4.3.21, 1.4.3.22
   H2O + O2 + spermine monoaldehyde -> H+ + H2O2 + NH3 + spermine dialdehyde  (extracellular)
   Genes: AOC1 or AOC3 or AOC2
   Evidence: PMID 10047787, 7040832

48. MAR06942, EC 1.4.3.6, 1.4.3.21, 1.4.3.22
   H2O + O2 + spermidine -> H+ + H2O2 + NH3 + spermidine monoaldehyde 1  (extracellular)
   Genes: AOC1 or AOC3 or AOC2
   Evidence: PMID 10047787, 7040832

49. MAR06948, EC 1.4.3.6, 1.4.3.21, 1.4.3.22
   H2O + O2 + spermidine monoaldehyde 1 -> H+ + H2O2 + NH3 + spermidine dialdehyde  (extracellular)
   Genes: AOC1 or AOC3 or AOC2
   Evidence: PMID 7040832, 10047787

50. MAR06945, EC 1.4.3.6, 1.4.3.21, 1.4.3.22
   H2O + O2 + spermidine -> H+ + H2O2 + NH3 + spermidine monoaldehyde 2  (extracellular)
   Genes: AOC1 or AOC3 or AOC2
   Evidence: PMID 7040832, 10047787

51. MAR06951, EC 1.4.3.6, 1.4.3.21, 1.4.3.22
   H2O + O2 + spermidine monoaldehyde 2 -> H+ + H2O2 + NH3 + spermidine dialdehyde  (extracellular)
   Genes: AOC1 or AOC3 or AOC2
   Evidence: PMID 10047787, 7040832

52. MAR06955, EC 2.6.1.82
   1-pyrroline + H2O <-> 4-aminobutanal  (mitochondria)
   Evidence: PMID 7040832, 10047787

53. 4-Aminobutyraldehyde:NAD+ oxidoreductase, EC 1.2.1.3
   4-aminobutanal + H2O + NADP+ -> 4-aminobutyrate + 2 H+ + NADPH  (mitochondria)
   Genes: ALDH3A2 or ALDH2 or ALDH1B1 or ALDH9A1 or ALDH7A1
   Evidence: PMID 10467734, 11790142, 4817964, 8155713, 8645224, 8786138

54. MAR06957
   CoA + H+ + N1,N12-diacetylspermine <-> acetyl-CoA + N1-acetylspermine  (peroxisome)

55. MAR06930, EC 2.3.1.57
   CoA + H+ + N1-acetylspermine <-> acetyl-CoA + spermine  (peroxisome)
   Genes: SAT1 or SAT2
   Evidence: PMID 10978316

56. MAR06939, EC 2.3.1.57
   CoA + H+ + N1-acetylspermidine <-> acetyl-CoA + spermidine  (peroxisome)
   Genes: SAT1 or SAT2
   Evidence: PMID 10978316

57. MAR06943, EC 1.4.3.6, 1.4.3.21, 1.4.3.22
   FAD + H2O + spermidine -> FADH2 + H+ + NH3 + spermidine monoaldehyde 1  (peroxisome)
   Genes: AOC1 or AOC3 or AOC2
   Evidence: PMID 10047787, 7040832

58. MAR06949, EC 1.4.3.6, 1.4.3.21, 1.4.3.22
   FAD + H2O + spermidine monoaldehyde 1 -> FADH2 + H+ + NH3 + spermidine dialdehyde  (peroxisome)
   Genes: AOC1 or AOC3 or AOC2
   Evidence: PMID 7040832, 10047787

59. MAR06946, EC 1.4.3.6, 1.4.3.21, 1.4.3.22
   FAD + H2O + spermidine -> FADH2 + H+ + NH3 + spermidine monoaldehyde 2  (peroxisome)
   Genes: AOC1 or AOC3 or AOC2
   Evidence: PMID 7040832, 10047787

60. MAR06952, EC 1.4.3.6, 1.4.3.21, 1.4.3.22
   FAD + H2O + spermidine monoaldehyde 2 -> FADH2 + H+ + NH3 + spermidine dialdehyde  (peroxisome)
   Genes: AOC1 or AOC3 or AOC2
   Evidence: PMID 10047787, 7040832

61. MAR06933, EC 1.4.3.6, 1.4.3.21, 1.4.3.22
   FAD + H2O + spermine -> FADH2 + H+ + NH3 + spermine monoaldehyde  (peroxisome)
   Genes: AOC1 or AOC3 or AOC2
   Evidence: PMID 7040832, 10047787

62. MAR06936, EC 1.4.3.6, 1.4.3.21, 1.4.3.22
   FAD + H2O + spermine monoaldehyde -> FADH2 + H+ + NH3 + spermine dialdehyde  (peroxisome)
   Genes: AOC1 or AOC3 or AOC2
   Evidence: PMID 10047787, 7040832

63. N1-acetylspermine:oxygen oxidoreductase (3-acetamidopropanal-forming), EC 1.5.3.13, 1.5.3.16
   FAD + H2O + N1-acetylspermine -> acetamidopropanal + FADH2 + spermidine  (peroxisome)
   Genes: SMOX or PAOX
   Evidence: PMID 11454677, 9359869, 9359869, 11454677, 11454677, 9359869, 11454677, 9359869, 11454677, 9359869, 11454677, 9359869, 9359869, 11454677, 11454677, 9359869, 9359869, 11454677, 11454677, 9359869

64. MAR06963, EC 1.5.3.13, 1.5.3.16
   H2O + N1,N12-diacetylspermine + O2 -> acetamidopropanal + H2O2 + N1-acetylspermidine  (cytosol)
   Genes: SMOX or PAOX
   Evidence: PMID 11454677, 9359869, 9359869, 9359869, 11454677, 9359869, 11454677, 11454677, 9359869, 9359869, 11454677, 9359869, 11454677, 11454677, 9359869, 11454677, 9359869, 11454677, 9359869, 11454677

65. MAR06964, EC 1.5.3.13, 1.5.3.16
   FAD + H2O + N1,N12-diacetylspermine -> acetamidopropanal + FADH2 + N1-acetylspermidine  (peroxisome)
   Genes: SMOX or PAOX
   Evidence: PMID 11454677, 9359869, 9359869, 9359869, 11454677, 9359869, 11454677, 11454677, 9359869, 9359869, 11454677, 9359869, 11454677, 11454677, 9359869, 11454677, 9359869, 11454677, 9359869, 11454677

66. N1-acetylspermidine:oxygen oxidoreductase (3-acetamidopropanal-forming), EC 1.5.3.13, 1.5.3.16
   FAD + H2O + N1-acetylspermidine -> acetamidopropanal + FADH2 + putrescine  (peroxisome)
   Genes: SMOX or PAOX
   Evidence: PMID 11454677, 9359869, 11454677, 9359869, 9359869, 11454677, 11454677, 9359869, 9359869, 11454677, 11454677, 9359869, 11454677, 9359869, 11454677, 9359869, 9359869, 11454677, 11454677, 9359869

67. MAR06966, EC 2.5.1.46
   1,3-diaminopropane + 1-pyrroline <-> dehydrospermidine  (cytosol)
   Genes: DHPS
   Evidence: PMID 9188485, 9188485, 9188485, 9188485

68. L-Arginine amidinohydrolase, EC 3.5.3.1
   arginine + H2O -> ornithine + urea  (mitochondria)
   Genes: ARG2

69. MAR08427, EC 2.7.3.2
   ADP + creatine-phosphate + H+ <-> ATP + creatine  (mitochondria)
   Genes: CKM or CKMT2 or CKB or CKMT1A or CKMT1B

70. MAR08431
   creatine-phosphate -> creatinine + Pi  (cytosol)

71. MAR08432, EC 1.5.8.3
   FAD + sarcosine + THF -> 5,10-methylene-THF + FADH2 + glycine  (mitochondria)
   Genes: SARDH

72. D-Proline:oxygen oxidoreductase, EC 1.4.3.3
   D-proline + O2 -> 1-pyrroline-2-carboxylate + H+ + H2O2  (cytosol)
   Genes: DAO

73. 2, 3-Diketo-5-Methylthio-1-Phosphopentane Degradation Reaction
   2,3-diketo-5-methylthiopentyl-1-phosphate + H2O + O2 -> 4-methylthio-2-oxobutanoic acid + formate + 2 H+ + Pi  (cytosol)
   Evidence: PMID 2543672

74. MAR08607
   4-methylthio-2-oxobutanoic acid + glutamine + 2 H+ -> glutamate + methionine  (cytosol)

75. D-Proline Oxidase, Perixosomal, EC 1.4.3.3
   FAD + D-proline -> FADH2 + H+ + 1-pyrroline-2-carboxylate  (peroxisome)
   Genes: DAO
   Evidence: PMID 16141519

76. N4-Acetylaminobutanal:NAD+ Oxidoreductase, Mitochondrial, EC 1.5.1.12
   H2O + NAD+ + N4-acetylaminobutanal -> 2 H+ + NADH + 4-acetamidobutanoate  (mitochondria)
   Genes: ALDH2 or ALDH1B1 or ALDH4A1

77. L-Proline, 2-Oxoglutarate:Oxygen Oxidoreductase (4-Hydroxylating), Endoplasmatic Reticulum, EC 1.14.11.2
   O2 + AKG + proline -> CO2 + succinate + trans-4-hydroxy-L-proline  (endoplasmic reticulum)
   Genes: (P4HA1 and P4HB) or (P4HA2 and P4HB)
   Evidence: PMID 12714038, 2543975, 3034602

78. L-Arginine, NADPH:Oxygen Oxidoreductase (Nitric-Oxide-Forming), EC 1.14.13.39
   arginine + 2 NADPH + 2 O2 -> citrulline + 2 H2O + 2 NADP+ + NO  (cytosol)
   Genes: NOS2 or NOS1 or NOS3
   Evidence: PMID 11125020, 7515853

79. L-Erythro-4-Hydroxyglutamate:2-Oxoglutarate Aminotransferase, EC 2.6.1.1
   AKG + L-erythro-4-hydroxyglutamate -> glutamate + 4-hydroxy-2-oxoglutarate  (cytosol)
   Genes: GOT1
   Evidence: PMID 13948827

80. MAR03819, EC 1.5.1.12
   1-pyrroline-5-carboxylate + H+ + H2O <-> L-glutamate 5-semialdehyde  (cytosol)
   Genes: ALDH4A1

81. L-Proline:NADP+ 5-oxidoreductase, EC 1.5.1.2
   1-pyrroline-5-carboxylate + 2 H+ + NADPH -> NADP+ + proline  (cytosol)
   Genes: PYCR3 or PYCR2
   Evidence: PMID 12514185, 2722838, 3768405, 6250440

82. L-Proline,2-oxoglutarate:oxygen oxidoreductase (4-hydroxylating), EC 1.14.11.2
   AKG + O2 + proline -> CO2 + succinate + trans-4-hydroxy-L-proline  (cytosol)
   Genes: P4HA2 or P4HA1 or P4HA3

83. trans-4-Hydroxy-L-proline:NAD+ 5-oxidoreductase, EC 1.5.1.2
   NAD+ + trans-4-hydroxy-L-proline -> 2 H+ + L-1-pyrroline-3-hydroxy-5-carboxylate + NADH  (cytosol)
   Genes: PYCR3 or PYCR2 or PYCR1
   Evidence: PMID 12514185, 3768405, 6250440, 675382

84. trans-4-Hydroxy-L-proline:NADP+ 5-oxidoreductase, EC 1.5.1.2
   NADP+ + trans-4-hydroxy-L-proline -> 2 H+ + L-1-pyrroline-3-hydroxy-5-carboxylate + NADPH  (cytosol)
   Genes: PYCR3 or PYCR2 or PYCR1
   Evidence: PMID 12514185, 3768405, 6250440, 675382

85. L-proline:(acceptor) oxidoreductase, EC 1.5.99.8
   FAD + proline -> 1-pyrroline-5-carboxylate + FADH2 + H+  (cytosol)
   Genes: PRODH2

86. L-Proline:NAD+ 5-oxidoreductase, EC 1.5.1.2
   1-pyrroline-5-carboxylate + 2 H+ + NADH -> NAD+ + proline  (cytosol)
   Genes: PYCR3 or PYCR2
   Evidence: PMID 12376638, 12514185, 16730026, 3768405, 6250440, 9003320

87. L-Proline:NAD+ 5-oxidoreductase, EC 1.5.1.2
   1-pyrroline-5-carboxylate + 2 H+ + NADH -> NAD+ + proline  (mitochondria)
   Genes: PYCR2 or PYCR1

88. L-Proline,2-oxoglutarate:oxygen oxidoreductase (4-hydroxylating), EC 1.14.11.2
   AKG + O2 + proline -> CO2 + succinate + trans-4-hydroxy-L-proline  (mitochondria)
   Genes: P4HA2 or P4HA1 or P4HA3

89. trans-4-Hydroxy-L-proline:NAD+ 5-oxidoreductase, EC 1.5.1.2
   NAD+ + trans-4-hydroxy-L-proline -> 2 H+ + L-1-pyrroline-3-hydroxy-5-carboxylate + NADH  (mitochondria)
   Genes: PYCR3 or PYCR2 or PYCR1
   Evidence: PMID 12514185, 3768405, 6250440, 675382

90. L-1-pyrroline-3-hydroxy-5-carboxylate:NAD+ oxidoreductase, EC 1.5.1.12
   2 H2O + L-1-pyrroline-3-hydroxy-5-carboxylate + NAD+ -> H+ + L-erythro-4-hydroxyglutamate + NADH  (mitochondria)
   Genes: ALDH4A1
   Evidence: PMID 1286669, 15535970, 2211729

91. L-erythro-4-hydroxyglutamate:2-oxoglutarate aminotransferase, EC 2.6.1.1, 2.6.1.23
   AKG + L-erythro-4-hydroxyglutamate -> 4-hydroxy-2-oxoglutarate + glutamate  (mitochondria)
   Genes: GOT1 or GOT2

92. 4-hydroxy-2-oxoglutarate glyoxylate-lyase (pyruvate-forming), EC 4.1.3.16
   4-hydroxy-2-oxoglutarate -> glyoxalate + pyruvate  (mitochondria)
   Genes: HOGA1

93. L-erythro-4-Hydroxyglutamate:NAD+ oxidoreductase, EC 1.5.1.12
   2 H+ + L-erythro-4-hydroxyglutamate + NADH <-> H2O + L-4-hydroxyglutamate semialdehyde + NAD+  (mitochondria)
   Genes: ALDH4A1

94. MAR08096, EC 1.5.1.12
   H+ + H2O + L-1-pyrroline-3-hydroxy-5-carboxylate <-> L-4-hydroxyglutamate semialdehyde  (mitochondria)
   Genes: ALDH4A1

95. D-aspartate:2-oxoglutarate aminotransferase, EC 2.6.1.21
   L-erythro-4-hydroxyglutamate + OAA -> 4-hydroxy-2-oxoglutarate + aspartate  (mitochondria)
   Genes: GOT2

96. L-1-pyrroline-3-hydroxy-5-carboxylate:NADP+ oxidoreductase, EC 1.5.1.12
   2 H2O + L-1-pyrroline-3-hydroxy-5-carboxylate + NADP+ -> H+ + L-erythro-4-hydroxyglutamate + NADPH  (mitochondria)
   Genes: ALDH4A1
   Evidence: PMID 1286669, 2211729

97. trans-4-Hydroxy-L-proline:NADP+ 5-oxidoreductase, EC 1.5.1.2
   NADP+ + trans-4-hydroxy-L-proline -> 2 H+ + L-1-pyrroline-3-hydroxy-5-carboxylate + NADPH  (mitochondria)
   Genes: PYCR3 or PYCR2 or PYCR1
   Evidence: PMID 12514185, 3768405, 6250440, 675382

98. L-proline:(acceptor) oxidoreductase, EC 1.5.99.8
   FAD + proline -> 1-pyrroline-5-carboxylate + FADH2 + H+  (mitochondria)
   Genes: PRODH or PRODH2
   Evidence: PMID 18506409

99. L-Proline:NADP+ 5-oxidoreductase, EC 1.5.1.2
   1-pyrroline-5-carboxylate + 2 H+ + NADPH -> NADP+ + proline  (mitochondria)
   Genes: PYCR2 or PYCR1

Genes: ALDH4A1, OAT, OTC, ARG1, PYCR3, PYCR2, PYCR1, ALDH18A1, CA5B, CA5A, NOS2, NOS1, NOS3, AMD1, SRM, SMS, AZIN2, ODC1, AOC1, AOC3, AOC2, AGMAT, GAMT, ALDH3A2, ALDH2, ALDH1B1, ALDH9A1, ALDH7A1, P4HA2, P4HA1, P4HA3, GOT1, GOT2, HOGA1, MTAP, SAT1, SAT2, FAR2, ALDH8A1, FAR1, SMOX, PAOX, DHPS, NAGS, ACY1, ARG2, CKM, CKMT2, CKB, CKMT1A, CKMT1B, SARDH, MAOB, MAOA, DAO, PRODH2, PRODH, P4HB